One subsystem of AGORA2 Bacteroides vulgatus ATCC 8482, a genome-scale metabolic model of Bacteroides vulgatus ATCC 8482, version 2.01: 105 reactions and 13 genes.

1. 1-tetradecanoyl-sn-glycerol 3-phosphate O-acyltransferase (n-C12:0), EC 2.3.1.51
   1-acyl-sn-glycerol 3-phosphate(2-) + Dodecanoyl-ACP (n-C12:0ACP) => acyl carrier protein + 1,2-didodecanoyl-sn-glycerol 3-phosphate  (cytosol)
   Genes: 435590.12.peg.2404
   MetaNetX MNXR68311

2. 2-methylbutanoyl-CoA[acyl-carrier-protein] transferase, EC 2.3.1.180
   2-methylbutanoyl-CoA(4-) + acyl carrier protein <=> 2-methylbutanoyl-ACP,2-methylbutyryl-ACP + CoA  (cytosol)
   Genes: 435590.12.peg.4256
   MetaNetX MNXR53357

3. 14-methyl-hexa-decanoyl-ACP[acyl-carrier-protein] transferase, EC 2.3.1.180
   14-methyl-hexa-decanoyl-ACP + CoA <=> acyl carrier protein + fa12coa,Anteiso-C17:0 CoA Anteisoheptadecanoyl-CoA  (cytosol)
   Genes: 435590.12.peg.4256
   MetaNetX MNXR53361

4. 12-methyl-tetra-decanoyl-ACP[acyl-carrier-protein] transferase, EC 2.3.1.180
   12-methyl-tetra-decanoyl-ACP + CoA <=> acyl carrier protein + fa4coa,Anteiso-C15:0 CoA Anteisopentadecanoyl-CoA  (cytosol)
   Genes: 435590.12.peg.4256
   MetaNetX MNXR53360

5. 2-methylpropionyl-CoA[acyl-carrier-protein] transferase, EC 2.3.1.180
   acyl carrier protein + isobutyryl-CoA(4-) <=> 2-methylpropionyl-ACP,isobutyryl-ACP + CoA  (cytosol)
   Genes: 435590.12.peg.4256
   MetaNetX MNXR53359

6. 14-methyl-pentadecanoyl-ACP[acyl-carrier-protein] transferase, EC 2.3.1.180
   14-methyl-pentadecanoyl-ACP + CoA <=> acyl carrier protein + fa6coa,Iso-C16:0 CoA Isohexadecanoyl-CoA  (cytosol)
   Genes: 435590.12.peg.4256
   MetaNetX MNXR53365

7. 15-methyl-hexa-decanoyl-ACP[acyl-carrier-protein] transferase, EC 2.3.1.180
   15-methyl-hexa-decanoyl-ACP + CoA <=> acyl carrier protein + fa11coa, Iso-C17:0 CoA Isoheptadecanoyl-CoA  (cytosol)
   Genes: 435590.12.peg.4256
   MetaNetX MNXR53363

8. 13-methyl-tetra-decanoyl-ACP[acyl-carrier-protein] transferase, EC 2.3.1.180
   13-methyl-tetra-decanoyl-ACP + CoA <=> acyl carrier protein + fa3coa,Iso-C15:0 CoA Isopentadecanoyl-CoA  (cytosol)
   Genes: 435590.12.peg.4256
   MetaNetX MNXR53362

9. 12-methyl-tridecanoyl-ACP[acyl-carrier-protein] transferase, EC 2.3.1.180
   12-methyl-tridecanoyl-ACP + CoA <=> acyl carrier protein + fa1coa,Iso-C14:0 CoA Isotetradecanoyl-CoA  (cytosol)
   Genes: 435590.12.peg.4256
   MetaNetX MNXR53364

10. 3-methylbutanoyl-CoA[acyl-carrier-protein] transferase, EC 2.3.1.180
   acyl carrier protein + Isovaleryl-CoA <=> 3-methylbutanoyl-ACP,isovaleryl-ACP + CoA  (cytosol)
   Genes: 435590.12.peg.4256
   MetaNetX MNXR53358

11. hexadecanoyl-ACP[acyl-carrier-protein] transferase, EC 2.3.1.180
   CoA + Palmitoyl-ACP (n-C16:0ACP) <=> acyl carrier protein + Palmitoyl-CoA (n-C16:0CoA)  (cytosol)
   Genes: 435590.12.peg.4256
   MetaNetX MNXR78083

12. stearyl-ACP[acyl-carrier-protein] transferase, EC 2.3.1.180
   CoA + Octadecanoyl-ACP (n-C18:0ACP) <=> acyl carrier protein + Stearoyl-CoA (n-C18:0CoA)  (cytosol)
   Genes: 435590.12.peg.4256
   MetaNetX MNXR53368

13. tetradecanoyl-ACP[acyl-carrier-protein] transferase, EC 2.3.1.180
   CoA + Myristoyl-ACP (n-C14:0ACP) <=> acyl carrier protein + Tetradecanoyl-CoA (n-C14:0CoA)  (cytosol)
   Genes: 435590.12.peg.4256
   MetaNetX MNXR53366

14. myristoyl-1-acylglycerol-3-phosphate O-acyltransferase, EC 2.3.1.51
   1-tetradecanoyl-sn-glycerol 3-phosphate + Tetradecanoyl-CoA (n-C14:0CoA) => CoA + 1,2-ditetradecanoyl-sn-glycerol 3-phosphate  (cytosol)
   Genes: 435590.12.peg.2404
   MetaNetX MNXR94333

15. CDP-diacylglycerol synthetase (n-C14:0), EC 2.7.7.41
   CTP + H+ + 1,2-ditetradecanoyl-sn-glycerol 3-phosphate => CDP-1,2-ditetradecanoylglycerol + Diphosphate  (cytosol)
   Genes: 435590.12.peg.2052
   MetaNetX MNXR82152

16. Phosphatidylserine syntase (n-C14:0), EC 2.7.8.8
   CDP-1,2-ditetradecanoylglycerol + L-serine => CMP + H+ + phosphatidylserine (ditetradecanoyl, n-C14:0)  (cytosol)
   Genes: 435590.12.peg.2015
   MetaNetX MNXR69813

17. Phosphatidylserine decarboxylase (n-C14:0), EC 4.1.1.65
   H+ + phosphatidylserine (ditetradecanoyl, n-C14:0) => CO2 + phosphatidylethanolamine (ditetradecanoyl, n-C14:0)  (cytosol)
   Genes: 435590.12.peg.2016
   MetaNetX MNXR69802

18. stearoyl-1-acylglycerol-3-phosphate O-acyltransferase, EC 2.3.1.51
   1-octadecanoyl-sn-glycerol 3-phosphate + Stearoyl-CoA (n-C18:0CoA) => CoA + 1,2-dioctadecanoyl-sn-glycerol 3-phosphate  (cytosol)
   Genes: 435590.12.peg.2404
   MetaNetX MNXR94334

19. CDP-diacylglycerol synthetase (n-C18:0), EC 2.7.7.41
   CTP + H+ + 1,2-dioctadecanoyl-sn-glycerol 3-phosphate => CDP-1,2-dioctadecanoylglycerol + Diphosphate  (cytosol)
   Genes: 435590.12.peg.2052
   MetaNetX MNXR82154

20. Phosphatidylglycerol synthase (n-C18:0), EC 2.7.8.5
   CDP-1,2-dioctadecanoylglycerol + Glycerol 3-phosphate => CMP + H+ + Phosphatidylglycerophosphate (dioctadecanoyl, n-C18:0)  (cytosol)
   MetaNetX MNXR69698

21. phosphatidylglycerol phosphate phosphatase (n-C18:0), EC 3.1.3.27
   H2O + Phosphatidylglycerophosphate (dioctadecanoyl, n-C18:0) => Phosphatidylglycerol (dioctadecanoyl, n-C18:0) + phosphate  (cytosol)
   MetaNetX MNXR69686

22. stearoyl-cardiolipin synthase, EC 2.7.8.-
   2 Phosphatidylglycerol (dioctadecanoyl, n-C18:0) <=> cardiolipin (tetraoctadecanoyl, n-C18:0) + Glycerol  (cytosol)
   Genes: 435590.12.peg.1959 or 435590.12.peg.2035
   MetaNetX MNXR80555

23. myristoyl-cardiolipin synthase, EC 2.7.8.-
   2 Phosphatidylglycerol (ditetradecanoyl, n-C14:0) <=> cardiolipin (tetratetradecanoyl, n-C14:0) + Glycerol  (cytosol)
   Genes: 435590.12.peg.1959 or 435590.12.peg.2035
   MetaNetX MNXR94338

24. palmitoyl-cardiolipin synthase, EC 2.7.8.-
   2 Phosphatidylglycerol (dihexadecanoyl, n-C16:0) <=> cardiolipin (tetrahexadecanoyl, n-C16:0) + Glycerol  (cytosol)
   Genes: 435590.12.peg.1959 or 435590.12.peg.2035
   MetaNetX MNXR80553

25. anteisopentadecanoyl-cardiolipin synthase, EC 2.7.8.-
   2 Phosphatidylglycerol (12-methyl-tetradecanoyl, anteiso-C15) <=> cardiolipin (12-methyl-tetradecanoyl, anteiso-C15) + Glycerol  (cytosol)
   Genes: 435590.12.peg.1959 or 435590.12.peg.2035
   MetaNetX MNXR80560

26. anteisoheptadecanoyl-cardiolipin synthase, EC 2.7.8.-
   2 Phosphatidylglycerol (14-methyl-hexadecanoyl, anteiso-C17) <=> cardiolipin (14-methyl-hexadecanoyl, anteiso-C17) + Glycerol  (cytosol)
   Genes: 435590.12.peg.1959 or 435590.12.peg.2035
   MetaNetX MNXR80557

27. isotetradecanoyl-cardiolipin synthase, EC 2.7.8.-
   2 Phosphatidylglycerol (12-methyltridecanoyl, iso-C14) <=> cardiolipin (12-methyl-tridecanoyl, iso-C14) + Glycerol  (cytosol)
   Genes: 435590.12.peg.1959 or 435590.12.peg.2035
   MetaNetX MNXR80558

28. isopentadecanoyl-cardiolipin synthase, EC 2.7.8.-
   2 Phosphatidylglycerol (13-methyltetradecanoyl, iso-C15) <=> cardiolipin (13-methyl-tetradecanoyl, iso-C15) + Glycerol  (cytosol)
   Genes: 435590.12.peg.1959 or 435590.12.peg.2035
   MetaNetX MNXR80559

29. isohexadecanoyl-cardiolipin synthase, EC 2.7.8.-
   2 Phosphatidylglycerol (14-methylpentadecanoyl, iso-C16) <=> cardiolipin (14-methyl-pentadecanoyl, iso-C16) + Glycerol  (cytosol)
   Genes: 435590.12.peg.1959 or 435590.12.peg.2035
   MetaNetX MNXR80561

30. isoheptadecanoyl-cardiolipin synthase, EC 2.7.8.-
   2 Phosphatidylglycerol (15-methyl-hexadecanoyl, iso-C17) <=> cardiolipin (15-methyl-hexadecanoyl, iso-C17) + Glycerol  (cytosol)
   Genes: 435590.12.peg.1959 or 435590.12.peg.2035
   MetaNetX MNXR80556

31. Glycerol Kinase, EC 2.7.1.30
   ATP + Glycerol => ADP + Glycerol 3-phosphate + H+  (cytosol)
   Genes: 435590.12.peg.383
   Rhea 21647; KEGG R00847; MetaNetX MNXR100348

32. anteisoheptadecanoyl-glycerol-3-phosphate O-acyltransferase, EC 2.3.1.15
   fa12coa,Anteiso-C17:0 CoA Anteisoheptadecanoyl-CoA + Glycerol 3-phosphate => 1-anteisoheptadecanoyl-sn-glycerol 3-phosphate (14-methyl-hexadecanoyl, anteiso-C17) + CoA  (cytosol)
   MetaNetX MNXR28663

33. anteisoheptadecanoyl-1-acylglycerol-3-phosphate O-acyltransferase, EC 2.3.1.51
   1-anteisoheptadecanoyl-sn-glycerol 3-phosphate (14-methyl-hexadecanoyl, anteiso-C17) + fa12coa,Anteiso-C17:0 CoA Anteisoheptadecanoyl-CoA => CoA + 1,2-dianteisoheptadecanoyl-sn-glycerol 3-phosphate (14-methyl-hexadecanoyl, anteiso-C17)  (cytosol)
   Genes: 435590.12.peg.2404
   MetaNetX MNXR28671

34. anteisoheptadecanoyl-phosphatidate cytidylyltransferase, EC 2.7.7.41
   CTP + H+ + 1,2-dianteisoheptadecanoyl-sn-glycerol 3-phosphate (14-methyl-hexadecanoyl, anteiso-C17) => CDP-1,2-dianteisoheptadecanoylglycerol (14-methyl-hexadecanoyl, anteiso-C17) + Diphosphate  (cytosol)
   Genes: 435590.12.peg.2052
   MetaNetX MNXR80502

35. anteisoheptadecanoyl-CDPdiacylglycerolsn-glycerol-3-phosphate 3-phosphatidyltransferase, EC 2.7.8.5
   CDP-1,2-dianteisoheptadecanoylglycerol (14-methyl-hexadecanoyl, anteiso-C17) + Glycerol 3-phosphate => CMP + H+ + Phosphatidylglycerophosphate (14-methyl-hexadecanoyl, anteiso-C17)  (cytosol)
   MetaNetX MNXR28717

36. anteisoheptadecanoyl-Phosphatidylglycerophosphate phosphohydrolase, EC 3.1.3.27
   H2O + Phosphatidylglycerophosphate (14-methyl-hexadecanoyl, anteiso-C17) => Phosphatidylglycerol (14-methyl-hexadecanoyl, anteiso-C17) + phosphate  (cytosol)
   MetaNetX MNXR28723

37. anteisoheptadecanoyl-CDPdiacylglycerol-serine O-phosphatidyltransferase, EC 2.7.8.8
   CDP-1,2-dianteisoheptadecanoylglycerol (14-methyl-hexadecanoyl, anteiso-C17) + L-serine => CMP + H+ + Phosphatidylserine (14-methyl-hexadecanoyl, anteiso-C17)  (cytosol)
   Genes: 435590.12.peg.2015
   MetaNetX MNXR28684

38. anteisoheptadecanoyl-phosphatidylserine decarboxylase, EC 4.1.1.65
   H+ + Phosphatidylserine (14-methyl-hexadecanoyl, anteiso-C17) => CO2 + Phosphatidylethanolamine (14-methyl-hexadecanoyl, anteiso-C17)  (cytosol)
   Genes: 435590.12.peg.2016
   MetaNetX MNXR28690

39. isoheptadecanoyl-glycerol-3-phosphate O-acyltransferase, EC 2.3.1.15
   Glycerol 3-phosphate + fa11coa, Iso-C17:0 CoA Isoheptadecanoyl-CoA => 1-isoheptadecanoyl-sn-glycerol 3-phosphate (15-methyl-hexadecanoyl, iso-C17) + CoA  (cytosol)
   MetaNetX MNXR28662

40. isoheptadecanoyl-1-acylglycerol-3-phosphate O-acyltransferase, EC 2.3.1.51
   1-isoheptadecanoyl-sn-glycerol 3-phosphate (15-methyl-hexadecanoyl, iso-C17) + fa11coa, Iso-C17:0 CoA Isoheptadecanoyl-CoA => CoA + 1,2-diisoheptadecanoyl-sn-glycerol 3-phosphate (15-methyl-hexadecanoyl, iso-C17)  (cytosol)
   Genes: 435590.12.peg.2404
   MetaNetX MNXR28672

41. isoheptadecanoyl-phosphatidate cytidylyltransferase, EC 2.7.7.41
   CTP + H+ + 1,2-diisoheptadecanoyl-sn-glycerol 3-phosphate (15-methyl-hexadecanoyl, iso-C17) => CDP-1,2-diisoheptadecanoylglycerol (15-methyl-hexadecanoyl, iso-C17) + Diphosphate  (cytosol)
   Genes: 435590.12.peg.2052
   MetaNetX MNXR80501

42. isoheptadecanoyl-CDPdiacylglycerolsn-glycerol-3-phosphate 3-phosphatidyltransferase, EC 2.7.8.5
   CDP-1,2-diisoheptadecanoylglycerol (15-methyl-hexadecanoyl, iso-C17) + Glycerol 3-phosphate => CMP + H+ + Phosphatidylglycerophosphate (15-methyl-hexadecanoyl, iso-C17)  (cytosol)
   MetaNetX MNXR28716

43. isoheptadecanoyl-Phosphatidylglycerophosphate phosphohydrolase, EC 3.1.3.27
   H2O + Phosphatidylglycerophosphate (15-methyl-hexadecanoyl, iso-C17) => Phosphatidylglycerol (15-methyl-hexadecanoyl, iso-C17) + phosphate  (cytosol)
   MetaNetX MNXR28722

44. isoheptadecanoyl-CDPdiacylglycerol-serine O-phosphatidyltransferase, EC 2.7.8.8
   CDP-1,2-diisoheptadecanoylglycerol (15-methyl-hexadecanoyl, iso-C17) + L-serine => CMP + H+ + Phosphatidylserine (15-methyl-hexadecanoyl, iso-C17)  (cytosol)
   Genes: 435590.12.peg.2015
   MetaNetX MNXR28683

45. isoheptadecanoyl-phosphatidylserine decarboxylase, EC 4.1.1.65
   H+ + Phosphatidylserine (15-methyl-hexadecanoyl, iso-C17) => CO2 + Phosphatidylethanolamine (15-methyl-hexadecanoyl, iso-C17)  (cytosol)
   Genes: 435590.12.peg.2016
   MetaNetX MNXR28689

46. Glycerol-3-Phosphate Dehydrogenase (NAD), EC 1.1.1.94
   Glycerol 3-phosphate + NAD+ <=> Dihydroxyacetone phosphate + H+ + NADH  (cytosol)
   Genes: 435590.12.peg.4381
   MetaNetX MNXR2438

47. Alkaline Phosphatase, EC 3.1.3.1
   Dihydroxyacetone phosphate + H2O => glycerone + phosphate  (cytosol)
   Genes: 435590.12.peg.2734 or 435590.12.peg.1604
   MetaNetX MNXR662

48. glycerol-3-phosphate dehydrogenase (NADP), EC 1.1.1.94
   Glycerol 3-phosphate + NADP+ => Dihydroxyacetone phosphate + H+ + NADPH  (cytosol)
   Genes: 435590.12.peg.4381
   Rhea 11099; KEGG R00844; MetaNetX MNXR99877

49. Phosphatidylserine syntase (n-C18:0), EC 2.7.8.8
   CDP-1,2-dioctadecanoylglycerol + L-serine => CMP + H+ + phosphatidylserine (dioctadecanoyl, n-C18:0)  (cytosol)
   Genes: 435590.12.peg.2015
   MetaNetX MNXR69817

50. Phosphatidylserine decarboxylase (n-C18:0), EC 4.1.1.65
   H+ + phosphatidylserine (dioctadecanoyl, n-C18:0) => CO2 + phosphatidylethanolamine (dioctadecanoyl, n-C18:0)  (cytosol)
   Genes: 435590.12.peg.2016
   MetaNetX MNXR69806

51. palmitoyl-1-acylglycerol-3-phosphate O-acyltransferase, EC 2.3.1.51
   1-hexadecanoyl-sn-glycerol 3-phosphate + Palmitoyl-CoA (n-C16:0CoA) => CoA + 1,2-dihexadecanoyl-sn-glycerol 3-phosphate  (cytosol)
   Genes: 435590.12.peg.2404
   MetaNetX MNXR94332

52. CDP-diacylglycerol synthetase (n-C16:0), EC 2.7.7.41
   CTP + H+ + 1,2-dihexadecanoyl-sn-glycerol 3-phosphate => CDP-1,2-dihexadecanoylglycerol + Diphosphate  (cytosol)
   Genes: 435590.12.peg.2052
   MetaNetX MNXR82153

53. Phosphatidylserine syntase (n-C16:0), EC 2.7.8.8
   CDP-1,2-dihexadecanoylglycerol + L-serine => CMP + H+ + phosphatidylserine (dihexadecanoyl, n-C16:0)  (cytosol)
   Genes: 435590.12.peg.2015
   MetaNetX MNXR69815

54. Phosphatidylserine decarboxylase (n-C16:0), EC 4.1.1.65
   H+ + phosphatidylserine (dihexadecanoyl, n-C16:0) => CO2 + phosphatidylethanolamine (dihexadecanoyl, n-C16:0)  (cytosol)
   Genes: 435590.12.peg.2016
   MetaNetX MNXR69804

55. isotetradecanoyl-1-acylglycerol-3-phosphate O-acyltransferase, EC 2.3.1.51
   1-isotetradecanoyl-sn-glycerol 3-phosphate (12-methyl-tridecanoyl, iso-C14) + fa1coa,Iso-C14:0 CoA Isotetradecanoyl-CoA => CoA + H+ + 1,2-diisotetradecanoyl-sn-glycerol 3-phosphate (12-methyl-tridecanoyl, iso-C14)  (cytosol)
   Genes: 435590.12.peg.2404
   MetaNetX MNXR28673

56. isotetradecanoyl-phosphatidate cytidylyltransferase, EC 2.7.7.41
   CTP + H+ + 1,2-diisotetradecanoyl-sn-glycerol 3-phosphate (12-methyl-tridecanoyl, iso-C14) => CDP-1,2-diisotetradecanoylglycerol (12-methyl-tridecanoyl, iso-C14) + Diphosphate  (cytosol)
   Genes: 435590.12.peg.2052
   MetaNetX MNXR80503

57. isotetradecanoyl-CDPdiacylglycerol-serine O-phosphatidyltransferase, EC 2.7.8.8
   CDP-1,2-diisotetradecanoylglycerol (12-methyl-tridecanoyl, iso-C14) + L-serine => CMP + H+ + Phosphatidylserine (12-methyl-tridecanoyl, iso-C14)  (cytosol)
   Genes: 435590.12.peg.2015
   MetaNetX MNXR28685

58. isotetradecanoyl-phosphatidylserine decarboxylase, EC 4.1.1.65
   H+ + Phosphatidylserine (12-methyl-tridecanoyl, iso-C14) => CO2 + Phosphatidylethanolamine (12-methyl-tridecanoyl, iso-C14)  (cytosol)
   Genes: 435590.12.peg.2016
   MetaNetX MNXR28691

59. isopentadecanoyl-1-acylglycerol-3-phosphate O-acyltransferase, EC 2.3.1.51
   1-isopentadecanoyl-sn-glycerol 3-phosphate (13-methyl-tetradecanoyl, iso-C15) + fa3coa,Iso-C15:0 CoA Isopentadecanoyl-CoA => CoA + H+ + 1,2-diisopentadecanoyl-sn-glycerol 3-phosphate (13-methyl-tetradecanoyl, iso-C15)  (cytosol)
   Genes: 435590.12.peg.2404
   MetaNetX MNXR28674

60. isopentadecanoyl-phosphatidate cytidylyltransferase, EC 2.7.7.41
   CTP + H+ + 1,2-diisopentadecanoyl-sn-glycerol 3-phosphate (13-methyl-tetradecanoyl, iso-C15) => CDP-1,2-diisopentadecanoylglycerol (13-methyl-tetradecanoyl, iso-C15) + Diphosphate  (cytosol)
   Genes: 435590.12.peg.2052
   MetaNetX MNXR80504

61. isopentadecanoyl-CDPdiacylglycerol-serine O-phosphatidyltransferase, EC 2.7.8.8
   CDP-1,2-diisopentadecanoylglycerol (13-methyl-tetradecanoyl, iso-C15) + L-serine => CMP + H+ + Phosphatidylserine (13-methyl-tetradecanoyl, iso-C15)  (cytosol)
   Genes: 435590.12.peg.2015
   MetaNetX MNXR28686

62. isopentadecanoyl-phosphatidylserine decarboxylase, EC 4.1.1.65
   H+ + Phosphatidylserine (13-methyl-tetradecanoyl, iso-C15) => CO2 + Phosphatidylethanolamine (13-methyl-tetradecanoyl, iso-C15)  (cytosol)
   Genes: 435590.12.peg.2016
   MetaNetX MNXR28692

63. isohexadecanoyl-1-acylglycerol-3-phosphate O-acyltransferase, EC 2.3.1.51
   1-isohexadecanoyl-sn-glycerol 3-phosphate (14-methyl-pentadecanoyl, iso-C16) + fa6coa,Iso-C16:0 CoA Isohexadecanoyl-CoA => CoA + H+ + 1,2-diisohexadecanoyl-sn-glycerol 3-phosphate (14-methyl-pentadecanoyl, iso-C16)  (cytosol)
   Genes: 435590.12.peg.2404
   MetaNetX MNXR28676

64. isohexadecanoyl-phosphatidate cytidylyltransferase, EC 2.7.7.41
   CTP + H+ + 1,2-diisohexadecanoyl-sn-glycerol 3-phosphate (14-methyl-pentadecanoyl, iso-C16) => CDP-1,2-diisohexadecanoylglycerol (14-methyl-pentadecanoyl, iso-C16) + Diphosphate  (cytosol)
   Genes: 435590.12.peg.2052
   MetaNetX MNXR80506

65. isohexadecanoyl-CDPdiacylglycerol-serine O-phosphatidyltransferase, EC 2.7.8.8
   CDP-1,2-diisohexadecanoylglycerol (14-methyl-pentadecanoyl, iso-C16) + L-serine => CMP + H+ + Phosphatidylserine (14-methyl-pentadecanoyl, iso-C16)  (cytosol)
   Genes: 435590.12.peg.2015
   MetaNetX MNXR28688

66. isohexadecanoyl-phosphatidylserine decarboxylase, EC 4.1.1.65
   H+ + Phosphatidylserine (14-methyl-pentadecanoyl, iso-C16) => CO2 + Phosphatidylethanolamine (14-methyl-pentadecanoyl, iso-C16)  (cytosol)
   Genes: 435590.12.peg.2016
   MetaNetX MNXR28694

67. anteisopentadecanoyl-1-acylglycerol-3-phosphate O-acyltransferase, EC 2.3.1.51
   1-anteisopentadecanoyl-sn-glycerol 3-phosphate (12-methyl-tetradecanoyl, anteiso-C15) + fa4coa,Anteiso-C15:0 CoA Anteisopentadecanoyl-CoA => CoA + H+ + 1,2-dianteisopentadecanoyl-sn-glycerol 3-phosphate (12-methyl-tetradecanoyl, anteiso-C15)  (cytosol)
   Genes: 435590.12.peg.2404
   MetaNetX MNXR28675

68. anteisopentadecanoyl-phosphatidate cytidylyltransferase, EC 2.7.7.41
   CTP + H+ + 1,2-dianteisopentadecanoyl-sn-glycerol 3-phosphate (12-methyl-tetradecanoyl, anteiso-C15) => CDP-1,2-dianteisopentadecanoylglycerol (12-methyl-tetradecanoyl, anteiso-C15) + Diphosphate  (cytosol)
   Genes: 435590.12.peg.2052
   MetaNetX MNXR80505

69. anteisopentadecanoyl-CDPdiacylglycerol-serine O-phosphatidyltransferase, EC 2.7.8.8
   CDP-1,2-dianteisopentadecanoylglycerol (12-methyl-tetradecanoyl, anteiso-C15) + L-serine => CMP + H+ + Phosphatidylserine (12-methyl-tetradecanoyl, anteiso-C15)  (cytosol)
   Genes: 435590.12.peg.2015
   MetaNetX MNXR28687

70. anteisopentadecanoyl-phosphatidylserine decarboxylase, EC 4.1.1.65
   H+ + Phosphatidylserine (12-methyl-tetradecanoyl, anteiso-C15) => CO2 + Phosphatidylethanolamine (12-methyl-tetradecanoyl, anteiso-C15)  (cytosol)
   Genes: 435590.12.peg.2016
   MetaNetX MNXR28693

71. CDP-diacylglycerol synthetase (n-C12:0), EC 2.7.7.41
   CTP + H+ + 1,2-didodecanoyl-sn-glycerol 3-phosphate => CDP-1,2-didodecanoylglycerol + Diphosphate  (cytosol)
   Genes: 435590.12.peg.2052
   MetaNetX MNXR68647

72. Phosphatidylserine syntase (n-C12:0), EC 2.7.8.8
   CDP-1,2-didodecanoylglycerol + L-serine => CMP + H+ + phosphatidylserine (didodecanoyl, n-C12:0)  (cytosol)
   Genes: 435590.12.peg.2015
   MetaNetX MNXR69812

73. Phosphatidylserine decarboxylase (n-C12:0), EC 4.1.1.65
   H+ + phosphatidylserine (didodecanoyl, n-C12:0) => CO2 + phosphatidylethanolamine (didodecanoyl, n-C12:0)  (cytosol)
   Genes: 435590.12.peg.2016
   MetaNetX MNXR84034

74. 1-tetradecanoyl-sn-glycerol 3-phosphate O-acyltransferase (n-C14:0), EC 2.3.1.51
   1-tetradecanoyl-sn-glycerol 3-phosphate + Myristoyl-ACP (n-C14:0ACP) => acyl carrier protein + 1,2-ditetradecanoyl-sn-glycerol 3-phosphate  (cytosol)
   Genes: 435590.12.peg.2404
   MetaNetX MNXR81582

75. 1-tetradec-7-enoyl-sn-glycerol 3-phosphate O-acyltransferase (n-C14:1), EC 2.3.1.51
   1-tetradec-7-enoyl-sn-glycerol 3-phosphate + cis-tetradec-7-enoyl-[acyl-carrier protein] (n-C14:1) => acyl carrier protein + 1,2-ditetradec-7-enoyl-sn-glycerol 3-phosphate  (cytosol)
   Genes: 435590.12.peg.2404
   MetaNetX MNXR68313

76. CDP-diacylglycerol synthetase (n-C14:1), EC 2.7.7.41
   CTP + H+ + 1,2-ditetradec-7-enoyl-sn-glycerol 3-phosphate => CDP-1,2-ditetradec-7-enoylglycerol + Diphosphate  (cytosol)
   Genes: 435590.12.peg.2052
   MetaNetX MNXR68649

77. Phosphatidylserine syntase (n-C14:1), EC 2.7.8.8
   CDP-1,2-ditetradec-7-enoylglycerol + L-serine => CMP + H+ + phosphatidylserine (ditetradec-7-enoyl, n-C14:1)  (cytosol)
   Genes: 435590.12.peg.2015
   MetaNetX MNXR69814

78. Phosphatidylserine decarboxylase (n-C14:1), EC 4.1.1.65
   H+ + phosphatidylserine (ditetradec-7-enoyl, n-C14:1) => CO2 + phosphatidylethanolamine (ditetradec-7-enoyl, n-C14:1)  (cytosol)
   Genes: 435590.12.peg.2016
   MetaNetX MNXR94266

79. 1-hexadecanoyl-sn-glycerol 3-phosphate O-acyltransferase (n-C16:0), EC 2.3.1.51
   1-hexadecanoyl-sn-glycerol 3-phosphate + Palmitoyl-ACP (n-C16:0ACP) => acyl carrier protein + 1,2-dihexadecanoyl-sn-glycerol 3-phosphate  (cytosol)
   Genes: 435590.12.peg.2404
   MetaNetX MNXR81583

80. 1-hexadec-7-enoyl-sn-glycerol 3-phosphate O-acyltransferase (n-C16:1), EC 2.3.1.51
   1-hexadec-9-enoyl-sn-glycerol 3-phosphate + cis-hexadec-9-enoyl-[acyl-carrier protein] (n-C16:1) => acyl carrier protein + 1,2-dihexadec-9-enoyl-sn-glycerol 3-phosphate  (cytosol)
   Genes: 435590.12.peg.2404
   MetaNetX MNXR81585

81. CDP-diacylglycerol synthetase (n-C16:1), EC 2.7.7.41
   CTP + H+ + 1,2-dihexadec-9-enoyl-sn-glycerol 3-phosphate => CDP-1,2-dihexadec-9-enoylglycerol + Diphosphate  (cytosol)
   Genes: 435590.12.peg.2052
   MetaNetX MNXR68652

82. Phosphatidylserine syntase (n-C16:1), EC 2.7.8.8
   CDP-1,2-dihexadec-9-enoylglycerol + L-serine => CMP + H+ + phosphatidylserine (dihexadec-9-enoyl, n-C16:1)  (cytosol)
   Genes: 435590.12.peg.2015
   MetaNetX MNXR69816

83. Phosphatidylserine decarboxylase (n-C16:1), EC 4.1.1.65
   H+ + phosphatidylserine (dihexadec-9-enoyl, n-C16:1) => CO2 + phosphatidylethanolamine (dihexadec-9enoyl, n-C16:1)  (cytosol)
   Genes: 435590.12.peg.2016
   MetaNetX MNXR84036

84. 1-octadecanoyl-sn-glycerol 3-phosphate O-acyltransferase (n-C18:0), EC 2.3.1.51
   1-octadecanoyl-sn-glycerol 3-phosphate + Octadecanoyl-ACP (n-C18:0ACP) => acyl carrier protein + 1,2-dioctadecanoyl-sn-glycerol 3-phosphate  (cytosol)
   Genes: 435590.12.peg.2404
   MetaNetX MNXR81586

85. 1-octadec-7-enoyl-sn-glycerol 3-phosphate O-acyltransferase (n-C18:1), EC 2.3.1.51
   1-octadec-11-enoyl-sn-glycerol 3-phosphate + cis-octadec-11-enoyl-[acyl-carrier protein] (n-C18:1) => acyl carrier protein + 1,2-dioctadec-11-enoyl-sn-glycerol 3-phosphate  (cytosol)
   Genes: 435590.12.peg.2404
   MetaNetX MNXR81588

86. CDP-diacylglycerol synthetase (n-C18:1), EC 2.7.7.41
   CTP + H+ + 1,2-dioctadec-11-enoyl-sn-glycerol 3-phosphate => CDP-1,2-dioctadec-11-enoylglycerol + Diphosphate  (cytosol)
   Genes: 435590.12.peg.2052
   MetaNetX MNXR68654

87. Phosphatidylserine syntase (n-C18:1), EC 2.7.8.8
   CDP-1,2-dioctadec-11-enoylglycerol + L-serine => CMP + H+ + phosphatidylserine (dioctadec-11-enoyl, n-C18:1)  (cytosol)
   Genes: 435590.12.peg.2015
   MetaNetX MNXR69818

88. Phosphatidylserine decarboxylase (n-C18:1), EC 4.1.1.65
   H+ + phosphatidylserine (dioctadec-11-enoyl, n-C18:1) => CO2 + phosphatidylethanolamine (dioctadec-11-enoyl, n-C18:1)  (cytosol)
   Genes: 435590.12.peg.2016
   MetaNetX MNXR69807

89. 6-carboxyhexanoate-CoA ligase, EC 6.2.1.14
   ATP + CoA + Pimelate => AMP + Pimeloyl-CoA + Diphosphate  (cytosol)
   MetaNetX MNXR1141

90. diacylglycerol kinase (n-C12:0), EC 2.7.1.107
   1,2-Diacyl-sn-glycerol (didodecanoyl, n-C12:0) + ATP => ADP + H+ + 1,2-didodecanoyl-sn-glycerol 3-phosphate  (cytosol)
   Genes: 435590.12.peg.2940
   MetaNetX MNXR94179

91. diacylglycerol kinase (n-C14:0), EC 2.7.1.107
   1,2-Diacyl-sn-glycerol (ditetradecanoyl, n-C14:0) + ATP => ADP + H+ + 1,2-ditetradecanoyl-sn-glycerol 3-phosphate  (cytosol)
   Genes: 435590.12.peg.2940
   MetaNetX MNXR94180

92. diacylglycerol kinase (n-C14:1), EC 2.7.1.107
   1,2-Diacyl-sn-glycerol (ditetradec-7-enoyl, n-C14:1) + ATP => ADP + H+ + 1,2-ditetradec-7-enoyl-sn-glycerol 3-phosphate  (cytosol)
   Genes: 435590.12.peg.2940
   MetaNetX MNXR94181

93. diacylglycerol kinase (n-C16:0), EC 2.7.1.107
   1,2-Diacyl-sn-glycerol (dihexadecanoyl, n-C16:0) + ATP => ADP + H+ + 1,2-dihexadecanoyl-sn-glycerol 3-phosphate  (cytosol)
   Genes: 435590.12.peg.2940
   MetaNetX MNXR82117

94. diacylglycerol kinase (n-C16:1), EC 2.7.1.107
   1,2-Diacyl-sn-glycerol (dihexadec-9-enoyl, n-C16:1) + ATP => ADP + H+ + 1,2-dihexadec-9-enoyl-sn-glycerol 3-phosphate  (cytosol)
   Genes: 435590.12.peg.2940
   MetaNetX MNXR94182

95. diacylglycerol kinase (n-C18:0), EC 2.7.1.107
   1,2-Diacyl-sn-glycerol (dioctadecanoyl, n-C18:0) + ATP => ADP + H+ + 1,2-dioctadecanoyl-sn-glycerol 3-phosphate  (cytosol)
   Genes: 435590.12.peg.2940
   MetaNetX MNXR94183

96. diacylglycerol kinase (n-C18:1), EC 2.7.1.107
   1,2-Diacyl-sn-glycerol (dioctadec-11-enoyl, n-C18:1) + ATP => ADP + H+ + 1,2-dioctadec-11-enoyl-sn-glycerol 3-phosphate  (cytosol)
   Genes: 435590.12.peg.2940
   MetaNetX MNXR94184

97. Glycerophosphodiester Phosphodiesterase (Glycerophosphocholine), EC 3.1.4.2, 3.1.4.46
   sn-Glycero-3-phosphocholine + H2O => Choline + Glycerol 3-phosphate + H+  (cytosol)
   Genes: 435590.12.peg.1834
   Rhea 16064; KEGG R01030; MetaNetX MNXR100410

98. Glycerophosphodiester phosphodiesterase (Glycerophosphoethanolamine), EC 3.1.4.46
   sn-Glycero-3-phosphoethanolamine + H2O => Ethanolamine + Glycerol 3-phosphate + H+  (cytosol)
   Genes: 435590.12.peg.1834
   MetaNetX MNXR2803

99. Glycerophosphodiester phosphodiesterase (Glycerophosphoglycerol), EC 3.1.4.46
   Glycerophosphoglycerol + H2O => Glycerol 3-phosphate + Glycerol + H+  (cytosol)
   Genes: 435590.12.peg.1834
   MetaNetX MNXR69183

100. anteisoheptadecanoyl-Diacylglycerol kinase, EC 2.7.1.107
   1,2-Dianteisoheptadecanoyl-sn-glycerol + ATP => ADP + H+ + 1,2-dianteisoheptadecanoyl-sn-glycerol 3-phosphate (14-methyl-hexadecanoyl, anteiso-C17)  (cytosol)
   Genes: 435590.12.peg.2940
   MetaNetX MNXR28711

101. anteisopentadecanoyl-Diacylglycerol kinase, EC 2.7.1.107
   1,2-Dianteisopentadecanoyl-sn-glycerol + ATP => ADP + H+ + 1,2-dianteisopentadecanoyl-sn-glycerol 3-phosphate (12-methyl-tetradecanoyl, anteiso-C15)  (cytosol)
   Genes: 435590.12.peg.2940
   MetaNetX MNXR28714

102. isoheptadecanoyl-Diacylglycerol kinase, EC 2.7.1.107
   1,2-Diisoheptadecanoyl-sn-glycerol + ATP => ADP + H+ + 1,2-diisoheptadecanoyl-sn-glycerol 3-phosphate (15-methyl-hexadecanoyl, iso-C17)  (cytosol)
   Genes: 435590.12.peg.2940
   MetaNetX MNXR28710

103. isohexadecanoyl-Diacylglycerol kinase, EC 2.7.1.107
   1,2-Diisohexadecanoyl-sn-glycerol + ATP => ADP + H+ + 1,2-diisohexadecanoyl-sn-glycerol 3-phosphate (14-methyl-pentadecanoyl, iso-C16)  (cytosol)
   Genes: 435590.12.peg.2940
   MetaNetX MNXR28715

104. isopentadecanoyl-Diacylglycerol kinase, EC 2.7.1.107
   1,2-Diisopentadecanoyl-sn-glycerol + ATP => ADP + H+ + 1,2-diisopentadecanoyl-sn-glycerol 3-phosphate (13-methyl-tetradecanoyl, iso-C15)  (cytosol)
   Genes: 435590.12.peg.2940
   MetaNetX MNXR28713

105. isotetradecanoyl-Diacylglycerol kinase, EC 2.7.1.107
   1,2-Diisotetradecanoyl-sn-glycerol + ATP => ADP + H+ + 1,2-diisotetradecanoyl-sn-glycerol 3-phosphate (12-methyl-tridecanoyl, iso-C14)  (cytosol)
   Genes: 435590.12.peg.2940
   MetaNetX MNXR28712

Subsystem: Glycerophospholipid metabolism